One subsystem of Path2Models BMID000000140589, a genome-scale metabolic model of Slackia heliotrinireducens (strain ATCC 29202 / DSM 20476 / NCTC 11029 / RHS 1): 5 reactions and 4 genes.
The model assigns no subsystems; reactions are grouped by the KEGG pathway of their KEGG reaction, so a group may be only a fragment of its pathway. Arrows are two-way because the pipeline did not curate directions.

1. Indole-3-acetamide amidohydrolase, EC 3.5.1.4
   H2O + indole-3-acetamide ⇌ NH4(+) + indole-3-acetate  (intracellular)
   Genes: Shel_23480

2. Indole-3-acetaldehyde:NAD+ oxidoreductase, EC 1.2.1.3
   H2O + indole-3-acetaldehyde + NAD(+) ⇌ 2 H(+) + NADH(2-) + indole-3-acetate  (intracellular)
   Genes: Shel_24180 or MetaCyc_GH2I_2418_MONOMER

3. 5-Hydroxyindoleacetaldehyde:NAD+ oxidoreductase, EC 1.2.1.3
   2 H(+) + NADH(2-) + (5-hydroxyindol-3-yl)acetate ⇌ (5-hydroxyindol-3-yl)acetaldehyde + H2O + NAD(+)  (intracellular)
   Genes: Shel_24180 or MetaCyc_GH2I_2418_MONOMER

4. 5-hydroxyindoleacetaldehyde:oxygen oxidoreductase, EC 1.2.3.1
   H(+) + (5-hydroxyindol-3-yl)acetate + hydrogen peroxide ⇌ (5-hydroxyindol-3-yl)acetaldehyde + H2O + dioxygen  (intracellular)
   Genes: Shel_24180

5. (S)-3-Hydroxybutanoyl-CoA:NAD+ oxidoreductase, EC 1.1.1.157, 1.1.1.211, 1.1.1.35
   H(+) + NADH(2-) + acetoacetyl-CoA(4-) ⇌ (S)-3-hydroxybutanoyl-CoA(4-) + NAD(+)  (intracellular)
   Genes: Shel_02640

Genes: Shel_24180, MetaCyc_GH2I_2418_MONOMER, Shel_23480, Shel_02640

Subsystem: Tryptophan metabolism